SH3 and cysteine-rich domain-containing protein 2 (gene STAC2, UniProt Q6ZMT1, HMDBP10958, locus 17q12); also called 24b2/STAC2, Src homology 3 and cysteine-rich domain-containing protein 2 (part 2 of 2)

Organism: Homo sapiens

Associated metabolites
DG(20:3(8Z,11Z,14Z)/20:3(8Z,11Z,14Z)/0:0); DG(20:3(8Z,11Z,14Z)/20:4(5Z,8Z,11Z,14Z)/0:0); DG(20:3(8Z,11Z,14Z)/20:4(8Z,11Z,14Z,17Z)/0:0); DG(20:3(8Z,11Z,14Z)/20:5(5Z,8Z,11Z,14Z,17Z)/0:0); DG(20:3(8Z,11Z,14Z)/22:0/0:0); DG(20:3(8Z,11Z,14Z)/22:1(13Z)/0:0); DG(20:3(8Z,11Z,14Z)/22:2(13Z,16Z)/0:0); DG(20:3(8Z,11Z,14Z)/22:4(7Z,10Z,13Z,16Z)/0:0); DG(20:3(8Z,11Z,14Z)/22:5(4Z,7Z,10Z,13Z,16Z)/0:0); DG(20:3(8Z,11Z,14Z)/22:5(7Z,10Z,13Z,16Z,19Z)/0:0); DG(20:3(8Z,11Z,14Z)/22:6(4Z,7Z,10Z,13Z,16Z,19Z)/0:0); DG(20:3(8Z,11Z,14Z)/24:0/0:0); DG(20:3(8Z,11Z,14Z)/24:1(15Z)/0:0); DG(20:4(5Z,8Z,11Z,14Z)/14:0/0:0); DG(20:4(5Z,8Z,11Z,14Z)/14:1(9Z)/0:0); DG(20:4(5Z,8Z,11Z,14Z)/15:0/0:0); DG(20:4(5Z,8Z,11Z,14Z)/16:0/0:0); DG(20:4(5Z,8Z,11Z,14Z)/16:1(9Z)/0:0); DG(20:4(5Z,8Z,11Z,14Z)/18:0/0:0); DG(20:4(5Z,8Z,11Z,14Z)/18:1(11Z)/0:0); DG(20:4(5Z,8Z,11Z,14Z)/18:1(9Z)/0:0); DG(20:4(5Z,8Z,11Z,14Z)/18:2(9Z,12Z)/0:0); DG(20:4(5Z,8Z,11Z,14Z)/18:3(6Z,9Z,12Z)/0:0); DG(20:4(5Z,8Z,11Z,14Z)/18:3(9Z,12Z,15Z)/0:0); DG(20:4(5Z,8Z,11Z,14Z)/18:4(6Z,9Z,12Z,15Z)/0:0); DG(20:4(5Z,8Z,11Z,14Z)/20:0/0:0); DG(20:4(5Z,8Z,11Z,14Z)/20:1(11Z)/0:0); DG(20:4(5Z,8Z,11Z,14Z)/20:2(11Z,14Z)/0:0); DG(20:4(5Z,8Z,11Z,14Z)/20:3(5Z,8Z,11Z)/0:0); DG(20:4(5Z,8Z,11Z,14Z)/20:3(8Z,11Z,14Z)/0:0); DG(20:4(5Z,8Z,11Z,14Z)/20:4(5Z,8Z,11Z,14Z)/0:0); DG(20:4(5Z,8Z,11Z,14Z)/20:4(8Z,11Z,14Z,17Z)/0:0); DG(20:4(5Z,8Z,11Z,14Z)/20:5(5Z,8Z,11Z,14Z,17Z)/0:0); DG(20:4(5Z,8Z,11Z,14Z)/22:0/0:0); DG(20:4(5Z,8Z,11Z,14Z)/22:1(13Z)/0:0); DG(20:4(5Z,8Z,11Z,14Z)/22:2(13Z,16Z)/0:0); DG(20:4(5Z,8Z,11Z,14Z)/22:4(7Z,10Z,13Z,16Z)/0:0); DG(20:4(5Z,8Z,11Z,14Z)/22:5(4Z,7Z,10Z,13Z,16Z)/0:0); DG(20:4(5Z,8Z,11Z,14Z)/22:5(7Z,10Z,13Z,16Z,19Z)/0:0); DG(20:4(5Z,8Z,11Z,14Z)/22:6(4Z,7Z,10Z,13Z,16Z,19Z)/0:0); DG(20:4(5Z,8Z,11Z,14Z)/24:0/0:0); DG(20:4(5Z,8Z,11Z,14Z)/24:1(15Z)/0:0); DG(20:4(8Z,11Z,14Z,17Z)/14:0/0:0); DG(20:4(8Z,11Z,14Z,17Z)/14:1(9Z)/0:0); DG(20:4(8Z,11Z,14Z,17Z)/15:0/0:0); DG(20:4(8Z,11Z,14Z,17Z)/16:0/0:0); DG(20:4(8Z,11Z,14Z,17Z)/16:1(9Z)/0:0); DG(20:4(8Z,11Z,14Z,17Z)/18:0/0:0); DG(20:4(8Z,11Z,14Z,17Z)/18:1(11Z)/0:0); DG(20:4(8Z,11Z,14Z,17Z)/18:1(9Z)/0:0); DG(20:4(8Z,11Z,14Z,17Z)/18:2(9Z,12Z)/0:0); DG(20:4(8Z,11Z,14Z,17Z)/18:3(6Z,9Z,12Z)/0:0); DG(20:4(8Z,11Z,14Z,17Z)/18:3(9Z,12Z,15Z)/0:0); DG(20:4(8Z,11Z,14Z,17Z)/18:4(6Z,9Z,12Z,15Z)/0:0); DG(20:4(8Z,11Z,14Z,17Z)/20:0/0:0); DG(20:4(8Z,11Z,14Z,17Z)/20:1(11Z)/0:0); DG(20:4(8Z,11Z,14Z,17Z)/20:2(11Z,14Z)/0:0); DG(20:4(8Z,11Z,14Z,17Z)/20:3(5Z,8Z,11Z)/0:0); DG(20:4(8Z,11Z,14Z,17Z)/20:3(8Z,11Z,14Z)/0:0); DG(20:4(8Z,11Z,14Z,17Z)/20:4(5Z,8Z,11Z,14Z)/0:0); DG(20:4(8Z,11Z,14Z,17Z)/20:4(8Z,11Z,14Z,17Z)/0:0); DG(20:4(8Z,11Z,14Z,17Z)/20:5(5Z,8Z,11Z,14Z,17Z)/0:0); DG(20:4(8Z,11Z,14Z,17Z)/22:0/0:0); DG(20:4(8Z,11Z,14Z,17Z)/22:1(13Z)/0:0); DG(20:4(8Z,11Z,14Z,17Z)/22:2(13Z,16Z)/0:0); DG(20:4(8Z,11Z,14Z,17Z)/22:4(7Z,10Z,13Z,16Z)/0:0); DG(20:4(8Z,11Z,14Z,17Z)/22:5(4Z,7Z,10Z,13Z,16Z)/0:0); DG(20:4(8Z,11Z,14Z,17Z)/22:5(7Z,10Z,13Z,16Z,19Z)/0:0); DG(20:4(8Z,11Z,14Z,17Z)/22:6(4Z,7Z,10Z,13Z,16Z,19Z)/0:0); DG(20:4(8Z,11Z,14Z,17Z)/24:0/0:0); DG(20:4(8Z,11Z,14Z,17Z)/24:1(15Z)/0:0); DG(20:5(5Z,8Z,11Z,14Z,17Z)/14:0/0:0); DG(20:5(5Z,8Z,11Z,14Z,17Z)/14:1(9Z)/0:0); DG(20:5(5Z,8Z,11Z,14Z,17Z)/15:0/0:0); DG(20:5(5Z,8Z,11Z,14Z,17Z)/16:0/0:0); DG(20:5(5Z,8Z,11Z,14Z,17Z)/16:1(9Z)/0:0); DG(20:5(5Z,8Z,11Z,14Z,17Z)/18:0/0:0); DG(20:5(5Z,8Z,11Z,14Z,17Z)/18:1(11Z)/0:0); DG(20:5(5Z,8Z,11Z,14Z,17Z)/18:1(9Z)/0:0); DG(20:5(5Z,8Z,11Z,14Z,17Z)/18:2(9Z,12Z)/0:0); DG(20:5(5Z,8Z,11Z,14Z,17Z)/18:3(6Z,9Z,12Z)/0:0); DG(20:5(5Z,8Z,11Z,14Z,17Z)/18:3(9Z,12Z,15Z)/0:0); DG(20:5(5Z,8Z,11Z,14Z,17Z)/18:4(6Z,9Z,12Z,15Z)/0:0); DG(20:5(5Z,8Z,11Z,14Z,17Z)/20:0/0:0); DG(20:5(5Z,8Z,11Z,14Z,17Z)/20:1(11Z)/0:0); DG(20:5(5Z,8Z,11Z,14Z,17Z)/20:2(11Z,14Z)/0:0); DG(20:5(5Z,8Z,11Z,14Z,17Z)/20:3(5Z,8Z,11Z)/0:0); DG(20:5(5Z,8Z,11Z,14Z,17Z)/20:3(8Z,11Z,14Z)/0:0); DG(20:5(5Z,8Z,11Z,14Z,17Z)/20:4(5Z,8Z,11Z,14Z)/0:0); DG(20:5(5Z,8Z,11Z,14Z,17Z)/20:4(8Z,11Z,14Z,17Z)/0:0); DG(20:5(5Z,8Z,11Z,14Z,17Z)/20:5(5Z,8Z,11Z,14Z,17Z)/0:0); DG(20:5(5Z,8Z,11Z,14Z,17Z)/22:0/0:0); DG(20:5(5Z,8Z,11Z,14Z,17Z)/22:1(13Z)/0:0); DG(20:5(5Z,8Z,11Z,14Z,17Z)/22:2(13Z,16Z)/0:0); DG(20:5(5Z,8Z,11Z,14Z,17Z)/22:4(7Z,10Z,13Z,16Z)/0:0); DG(20:5(5Z,8Z,11Z,14Z,17Z)/22:5(4Z,7Z,10Z,13Z,16Z)/0:0); DG(20:5(5Z,8Z,11Z,14Z,17Z)/22:5(7Z,10Z,13Z,16Z,19Z)/0:0); DG(20:5(5Z,8Z,11Z,14Z,17Z)/22:6(4Z,7Z,10Z,13Z,16Z,19Z)/0:0); DG(20:5(5Z,8Z,11Z,14Z,17Z)/24:0/0:0); DG(20:5(5Z,8Z,11Z,14Z,17Z)/24:1(15Z)/0:0); DG(22:0/14:0/0:0); DG(22:0/14:1(9Z)/0:0); DG(22:0/15:0/0:0); DG(22:0/16:0/0:0); DG(22:0/16:1(9Z)/0:0); DG(22:0/18:0/0:0); DG(22:0/18:1(11Z)/0:0); DG(22:0/18:1(9Z)/0:0); DG(22:0/18:2(9Z,12Z)/0:0); DG(22:0/18:3(6Z,9Z,12Z)/0:0); DG(22:0/18:3(9Z,12Z,15Z)/0:0); DG(22:0/18:4(6Z,9Z,12Z,15Z)/0:0); DG(22:0/20:0/0:0); DG(22:0/20:1(11Z)/0:0); DG(22:0/20:2(11Z,14Z)/0:0); DG(22:0/20:3(5Z,8Z,11Z)/0:0); DG(22:0/20:3(8Z,11Z,14Z)/0:0); DG(22:0/20:4(5Z,8Z,11Z,14Z)/0:0); DG(22:0/20:4(8Z,11Z,14Z,17Z)/0:0); DG(22:0/20:5(5Z,8Z,11Z,14Z,17Z)/0:0); DG(22:0/22:0/0:0); DG(22:0/22:1(13Z)/0:0); DG(22:0/22:2(13Z,16Z)/0:0); DG(22:0/22:4(7Z,10Z,13Z,16Z)/0:0); DG(22:0/22:5(4Z,7Z,10Z,13Z,16Z)/0:0); DG(22:0/22:5(7Z,10Z,13Z,16Z,19Z)/0:0); DG(22:0/22:6(4Z,7Z,10Z,13Z,16Z,19Z)/0:0); DG(22:0/24:0/0:0); DG(22:0/24:1(15Z)/0:0); DG(22:1(13Z)/14:0/0:0); DG(22:1(13Z)/14:1(9Z)/0:0); DG(22:1(13Z)/15:0/0:0); DG(22:1(13Z)/16:0/0:0); DG(22:1(13Z)/16:1(9Z)/0:0); DG(22:1(13Z)/18:0/0:0); DG(22:1(13Z)/18:1(11Z)/0:0); DG(22:1(13Z)/18:1(9Z)/0:0); DG(22:1(13Z)/18:2(9Z,12Z)/0:0); DG(22:1(13Z)/18:3(6Z,9Z,12Z)/0:0); DG(22:1(13Z)/18:3(9Z,12Z,15Z)/0:0); DG(22:1(13Z)/18:4(6Z,9Z,12Z,15Z)/0:0); DG(22:1(13Z)/20:0/0:0); DG(22:1(13Z)/20:1(11Z)/0:0); DG(22:1(13Z)/20:2(11Z,14Z)/0:0); DG(22:1(13Z)/20:3(5Z,8Z,11Z)/0:0); DG(22:1(13Z)/20:3(8Z,11Z,14Z)/0:0); DG(22:1(13Z)/20:4(5Z,8Z,11Z,14Z)/0:0); DG(22:1(13Z)/20:4(8Z,11Z,14Z,17Z)/0:0); DG(22:1(13Z)/20:5(5Z,8Z,11Z,14Z,17Z)/0:0); DG(22:1(13Z)/22:0/0:0); DG(22:1(13Z)/22:1(13Z)/0:0); DG(22:1(13Z)/22:2(13Z,16Z)/0:0); DG(22:1(13Z)/22:4(7Z,10Z,13Z,16Z)/0:0); DG(22:1(13Z)/22:5(4Z,7Z,10Z,13Z,16Z)/0:0); DG(22:1(13Z)/22:5(7Z,10Z,13Z,16Z,19Z)/0:0); DG(22:1(13Z)/22:6(4Z,7Z,10Z,13Z,16Z,19Z)/0:0); DG(22:1(13Z)/24:0/0:0); DG(22:1(13Z)/24:1(15Z)/0:0); DG(22:2(13Z,16Z)/14:0/0:0); DG(22:2(13Z,16Z)/14:1(9Z)/0:0); DG(22:2(13Z,16Z)/15:0/0:0); DG(22:2(13Z,16Z)/16:0/0:0); DG(22:2(13Z,16Z)/16:1(9Z)/0:0); DG(22:2(13Z,16Z)/18:0/0:0); DG(22:2(13Z,16Z)/18:1(11Z)/0:0); DG(22:2(13Z,16Z)/18:1(9Z)/0:0); DG(22:2(13Z,16Z)/18:2(9Z,12Z)/0:0); DG(22:2(13Z,16Z)/18:3(6Z,9Z,12Z)/0:0); DG(22:2(13Z,16Z)/18:3(9Z,12Z,15Z)/0:0); DG(22:2(13Z,16Z)/18:4(6Z,9Z,12Z,15Z)/0:0); DG(22:2(13Z,16Z)/20:0/0:0); DG(22:2(13Z,16Z)/20:1(11Z)/0:0); DG(22:2(13Z,16Z)/20:2(11Z,14Z)/0:0); DG(22:2(13Z,16Z)/20:3(5Z,8Z,11Z)/0:0); DG(22:2(13Z,16Z)/20:3(8Z,11Z,14Z)/0:0); DG(22:2(13Z,16Z)/20:4(5Z,8Z,11Z,14Z)/0:0); DG(22:2(13Z,16Z)/20:4(8Z,11Z,14Z,17Z)/0:0); DG(22:2(13Z,16Z)/20:5(5Z,8Z,11Z,14Z,17Z)/0:0); DG(22:2(13Z,16Z)/22:0/0:0); DG(22:2(13Z,16Z)/22:1(13Z)/0:0); DG(22:2(13Z,16Z)/22:2(13Z,16Z)/0:0); DG(22:2(13Z,16Z)/22:4(7Z,10Z,13Z,16Z)/0:0); DG(22:2(13Z,16Z)/22:5(4Z,7Z,10Z,13Z,16Z)/0:0); DG(22:2(13Z,16Z)/22:5(7Z,10Z,13Z,16Z,19Z)/0:0); DG(22:2(13Z,16Z)/22:6(4Z,7Z,10Z,13Z,16Z,19Z)/0:0); DG(22:2(13Z,16Z)/24:0/0:0); DG(22:2(13Z,16Z)/24:1(15Z)/0:0); DG(22:4(7Z,10Z,13Z,16Z)/14:0/0:0); DG(22:4(7Z,10Z,13Z,16Z)/14:1(9Z)/0:0); DG(22:4(7Z,10Z,13Z,16Z)/15:0/0:0); DG(22:4(7Z,10Z,13Z,16Z)/16:0/0:0); DG(22:4(7Z,10Z,13Z,16Z)/16:1(9Z)/0:0); DG(22:4(7Z,10Z,13Z,16Z)/18:0/0:0); DG(22:4(7Z,10Z,13Z,16Z)/18:1(11Z)/0:0); DG(22:4(7Z,10Z,13Z,16Z)/18:1(9Z)/0:0); DG(22:4(7Z,10Z,13Z,16Z)/18:2(9Z,12Z)/0:0); DG(22:4(7Z,10Z,13Z,16Z)/18:3(6Z,9Z,12Z)/0:0); DG(22:4(7Z,10Z,13Z,16Z)/18:3(9Z,12Z,15Z)/0:0); DG(22:4(7Z,10Z,13Z,16Z)/18:4(6Z,9Z,12Z,15Z)/0:0); DG(22:4(7Z,10Z,13Z,16Z)/20:0/0:0); DG(22:4(7Z,10Z,13Z,16Z)/20:1(11Z)/0:0); DG(22:4(7Z,10Z,13Z,16Z)/20:2(11Z,14Z)/0:0); DG(22:4(7Z,10Z,13Z,16Z)/20:3(5Z,8Z,11Z)/0:0); DG(22:4(7Z,10Z,13Z,16Z)/20:3(8Z,11Z,14Z)/0:0); DG(22:4(7Z,10Z,13Z,16Z)/20:4(5Z,8Z,11Z,14Z)/0:0); DG(22:4(7Z,10Z,13Z,16Z)/20:4(8Z,11Z,14Z,17Z)/0:0); DG(22:4(7Z,10Z,13Z,16Z)/20:5(5Z,8Z,11Z,14Z,17Z)/0:0); DG(22:4(7Z,10Z,13Z,16Z)/22:0/0:0); DG(22:4(7Z,10Z,13Z,16Z)/22:1(13Z)/0:0); DG(22:4(7Z,10Z,13Z,16Z)/22:2(13Z,16Z)/0:0); DG(22:4(7Z,10Z,13Z,16Z)/22:4(7Z,10Z,13Z,16Z)/0:0); DG(22:4(7Z,10Z,13Z,16Z)/22:5(4Z,7Z,10Z,13Z,16Z)/0:0); DG(22:4(7Z,10Z,13Z,16Z)/22:5(7Z,10Z,13Z,16Z,19Z)/0:0); DG(22:4(7Z,10Z,13Z,16Z)/22:6(4Z,7Z,10Z,13Z,16Z,19Z)/0:0); DG(22:4(7Z,10Z,13Z,16Z)/24:0/0:0); DG(22:4(7Z,10Z,13Z,16Z)/24:1(15Z)/0:0); DG(22:5(4Z,7Z,10Z,13Z,16Z)/14:0/0:0); DG(22:5(4Z,7Z,10Z,13Z,16Z)/14:1(9Z)/0:0); DG(22:5(4Z,7Z,10Z,13Z,16Z)/15:0/0:0); DG(22:5(4Z,7Z,10Z,13Z,16Z)/16:0/0:0); DG(22:5(4Z,7Z,10Z,13Z,16Z)/16:1(9Z)/0:0); DG(22:5(4Z,7Z,10Z,13Z,16Z)/18:0/0:0); DG(22:5(4Z,7Z,10Z,13Z,16Z)/18:1(11Z)/0:0); DG(22:5(4Z,7Z,10Z,13Z,16Z)/18:1(9Z)/0:0); DG(22:5(4Z,7Z,10Z,13Z,16Z)/18:2(9Z,12Z)/0:0); DG(22:5(4Z,7Z,10Z,13Z,16Z)/18:3(6Z,9Z,12Z)/0:0); DG(22:5(4Z,7Z,10Z,13Z,16Z)/18:3(9Z,12Z,15Z)/0:0); DG(22:5(4Z,7Z,10Z,13Z,16Z)/18:4(6Z,9Z,12Z,15Z)/0:0); DG(22:5(4Z,7Z,10Z,13Z,16Z)/20:0/0:0); DG(22:5(4Z,7Z,10Z,13Z,16Z)/20:1(11Z)/0:0); DG(22:5(4Z,7Z,10Z,13Z,16Z)/20:2(11Z,14Z)/0:0); DG(22:5(4Z,7Z,10Z,13Z,16Z)/20:3(5Z,8Z,11Z)/0:0); DG(22:5(4Z,7Z,10Z,13Z,16Z)/20:3(8Z,11Z,14Z)/0:0); DG(22:5(4Z,7Z,10Z,13Z,16Z)/20:4(5Z,8Z,11Z,14Z)/0:0); DG(22:5(4Z,7Z,10Z,13Z,16Z)/20:4(8Z,11Z,14Z,17Z)/0:0); DG(22:5(4Z,7Z,10Z,13Z,16Z)/20:5(5Z,8Z,11Z,14Z,17Z)/0:0); DG(22:5(4Z,7Z,10Z,13Z,16Z)/22:0/0:0); DG(22:5(4Z,7Z,10Z,13Z,16Z)/22:1(13Z)/0:0); DG(22:5(4Z,7Z,10Z,13Z,16Z)/22:2(13Z,16Z)/0:0); DG(22:5(4Z,7Z,10Z,13Z,16Z)/22:4(7Z,10Z,13Z,16Z)/0:0); DG(22:5(4Z,7Z,10Z,13Z,16Z)/22:5(4Z,7Z,10Z,13Z,16Z)/0:0); DG(22:5(4Z,7Z,10Z,13Z,16Z)/22:5(7Z,10Z,13Z,16Z,19Z)/0:0); DG(22:5(4Z,7Z,10Z,13Z,16Z)/22:6(4Z,7Z,10Z,13Z,16Z,19Z)/0:0); DG(22:5(4Z,7Z,10Z,13Z,16Z)/24:0/0:0); DG(22:5(4Z,7Z,10Z,13Z,16Z)/24:1(15Z)/0:0); DG(22:5(7Z,10Z,13Z,16Z,19Z)/14:0/0:0); DG(22:5(7Z,10Z,13Z,16Z,19Z)/14:1(9Z)/0:0); DG(22:5(7Z,10Z,13Z,16Z,19Z)/15:0/0:0); DG(22:5(7Z,10Z,13Z,16Z,19Z)/16:0/0:0); DG(22:5(7Z,10Z,13Z,16Z,19Z)/16:1(9Z)/0:0); DG(22:5(7Z,10Z,13Z,16Z,19Z)/18:0/0:0); DG(22:5(7Z,10Z,13Z,16Z,19Z)/18:1(11Z)/0:0); DG(22:5(7Z,10Z,13Z,16Z,19Z)/18:1(9Z)/0:0); DG(22:5(7Z,10Z,13Z,16Z,19Z)/18:2(9Z,12Z)/0:0); DG(22:5(7Z,10Z,13Z,16Z,19Z)/18:3(6Z,9Z,12Z)/0:0); DG(22:5(7Z,10Z,13Z,16Z,19Z)/18:3(9Z,12Z,15Z)/0:0); DG(22:5(7Z,10Z,13Z,16Z,19Z)/18:4(6Z,9Z,12Z,15Z)/0:0); DG(22:5(7Z,10Z,13Z,16Z,19Z)/20:0/0:0); DG(22:5(7Z,10Z,13Z,16Z,19Z)/20:1(11Z)/0:0); DG(22:5(7Z,10Z,13Z,16Z,19Z)/20:2(11Z,14Z)/0:0); DG(22:5(7Z,10Z,13Z,16Z,19Z)/20:3(5Z,8Z,11Z)/0:0); DG(22:5(7Z,10Z,13Z,16Z,19Z)/20:3(8Z,11Z,14Z)/0:0); DG(22:5(7Z,10Z,13Z,16Z,19Z)/20:4(5Z,8Z,11Z,14Z)/0:0); DG(22:5(7Z,10Z,13Z,16Z,19Z)/20:4(8Z,11Z,14Z,17Z)/0:0); DG(22:5(7Z,10Z,13Z,16Z,19Z)/20:5(5Z,8Z,11Z,14Z,17Z)/0:0); DG(22:5(7Z,10Z,13Z,16Z,19Z)/22:0/0:0); DG(22:5(7Z,10Z,13Z,16Z,19Z)/22:1(13Z)/0:0); DG(22:5(7Z,10Z,13Z,16Z,19Z)/22:2(13Z,16Z)/0:0); DG(22:5(7Z,10Z,13Z,16Z,19Z)/22:4(7Z,10Z,13Z,16Z)/0:0); DG(22:5(7Z,10Z,13Z,16Z,19Z)/22:5(4Z,7Z,10Z,13Z,16Z)/0:0); DG(22:5(7Z,10Z,13Z,16Z,19Z)/22:5(7Z,10Z,13Z,16Z,19Z)/0:0); DG(22:5(7Z,10Z,13Z,16Z,19Z)/22:6(4Z,7Z,10Z,13Z,16Z,19Z)/0:0); DG(22:5(7Z,10Z,13Z,16Z,19Z)/24:0/0:0); DG(22:5(7Z,10Z,13Z,16Z,19Z)/24:1(15Z)/0:0); DG(22:6(4Z,7Z,10Z,13Z,16Z,19Z)/14:0/0:0); DG(22:6(4Z,7Z,10Z,13Z,16Z,19Z)/14:1(9Z)/0:0); DG(22:6(4Z,7Z,10Z,13Z,16Z,19Z)/15:0/0:0); DG(22:6(4Z,7Z,10Z,13Z,16Z,19Z)/16:0/0:0); DG(22:6(4Z,7Z,10Z,13Z,16Z,19Z)/16:1(9Z)/0:0); DG(22:6(4Z,7Z,10Z,13Z,16Z,19Z)/18:0/0:0); DG(22:6(4Z,7Z,10Z,13Z,16Z,19Z)/18:1(11Z)/0:0); DG(22:6(4Z,7Z,10Z,13Z,16Z,19Z)/18:1(9Z)/0:0); DG(22:6(4Z,7Z,10Z,13Z,16Z,19Z)/18:2(9Z,12Z)/0:0); DG(22:6(4Z,7Z,10Z,13Z,16Z,19Z)/18:3(6Z,9Z,12Z)/0:0); DG(22:6(4Z,7Z,10Z,13Z,16Z,19Z)/18:3(9Z,12Z,15Z)/0:0); DG(22:6(4Z,7Z,10Z,13Z,16Z,19Z)/18:4(6Z,9Z,12Z,15Z)/0:0); DG(22:6(4Z,7Z,10Z,13Z,16Z,19Z)/20:0/0:0); DG(22:6(4Z,7Z,10Z,13Z,16Z,19Z)/20:1(11Z)/0:0); DG(22:6(4Z,7Z,10Z,13Z,16Z,19Z)/20:2(11Z,14Z)/0:0); DG(22:6(4Z,7Z,10Z,13Z,16Z,19Z)/20:3(5Z,8Z,11Z)/0:0); DG(22:6(4Z,7Z,10Z,13Z,16Z,19Z)/20:3(8Z,11Z,14Z)/0:0); DG(22:6(4Z,7Z,10Z,13Z,16Z,19Z)/20:4(5Z,8Z,11Z,14Z)/0:0); DG(22:6(4Z,7Z,10Z,13Z,16Z,19Z)/20:4(8Z,11Z,14Z,17Z)/0:0); DG(22:6(4Z,7Z,10Z,13Z,16Z,19Z)/20:5(5Z,8Z,11Z,14Z,17Z)/0:0); DG(22:6(4Z,7Z,10Z,13Z,16Z,19Z)/22:0/0:0); DG(22:6(4Z,7Z,10Z,13Z,16Z,19Z)/22:1(13Z)/0:0); DG(22:6(4Z,7Z,10Z,13Z,16Z,19Z)/22:2(13Z,16Z)/0:0); DG(22:6(4Z,7Z,10Z,13Z,16Z,19Z)/22:4(7Z,10Z,13Z,16Z)/0:0); DG(22:6(4Z,7Z,10Z,13Z,16Z,19Z)/22:5(4Z,7Z,10Z,13Z,16Z)/0:0); DG(22:6(4Z,7Z,10Z,13Z,16Z,19Z)/22:5(7Z,10Z,13Z,16Z,19Z)/0:0); DG(22:6(4Z,7Z,10Z,13Z,16Z,19Z)/22:6(4Z,7Z,10Z,13Z,16Z,19Z)/0:0); DG(22:6(4Z,7Z,10Z,13Z,16Z,19Z)/24:0/0:0); DG(22:6(4Z,7Z,10Z,13Z,16Z,19Z)/24:1(15Z)/0:0); DG(24:0/14:0/0:0); DG(24:0/14:1(9Z)/0:0); DG(24:0/15:0/0:0); DG(24:0/16:0/0:0); DG(24:0/16:1(9Z)/0:0); DG(24:0/18:0/0:0); DG(24:0/18:1(11Z)/0:0); DG(24:0/18:1(9Z)/0:0); DG(24:0/18:2(9Z,12Z)/0:0); DG(24:0/18:3(6Z,9Z,12Z)/0:0); DG(24:0/18:3(9Z,12Z,15Z)/0:0); DG(24:0/18:4(6Z,9Z,12Z,15Z)/0:0); DG(24:0/20:0/0:0); DG(24:0/20:1(11Z)/0:0); DG(24:0/20:2(11Z,14Z)/0:0); DG(24:0/20:3(5Z,8Z,11Z)/0:0); DG(24:0/20:3(8Z,11Z,14Z)/0:0); DG(24:0/20:4(5Z,8Z,11Z,14Z)/0:0); DG(24:0/20:4(8Z,11Z,14Z,17Z)/0:0); DG(24:0/20:5(5Z,8Z,11Z,14Z,17Z)/0:0); DG(24:0/22:0/0:0); DG(24:0/22:1(13Z)/0:0); DG(24:0/22:2(13Z,16Z)/0:0); DG(24:0/22:4(7Z,10Z,13Z,16Z)/0:0); DG(24:0/22:5(4Z,7Z,10Z,13Z,16Z)/0:0); DG(24:0/22:5(7Z,10Z,13Z,16Z,19Z)/0:0); DG(24:0/22:6(4Z,7Z,10Z,13Z,16Z,19Z)/0:0); DG(24:0/24:0/0:0); DG(24:0/24:1(15Z)/0:0); DG(24:1(15Z)/14:0/0:0); DG(24:1(15Z)/14:1(9Z)/0:0); DG(24:1(15Z)/15:0/0:0); DG(24:1(15Z)/16:0/0:0); DG(24:1(15Z)/16:1(9Z)/0:0); DG(24:1(15Z)/18:0/0:0); DG(24:1(15Z)/18:1(11Z)/0:0); DG(24:1(15Z)/18:1(9Z)/0:0); DG(24:1(15Z)/18:2(9Z,12Z)/0:0); DG(24:1(15Z)/18:3(6Z,9Z,12Z)/0:0); DG(24:1(15Z)/18:3(9Z,12Z,15Z)/0:0); DG(24:1(15Z)/18:4(6Z,9Z,12Z,15Z)/0:0); DG(24:1(15Z)/20:0/0:0); DG(24:1(15Z)/20:1(11Z)/0:0); DG(24:1(15Z)/20:2(11Z,14Z)/0:0); DG(24:1(15Z)/20:3(5Z,8Z,11Z)/0:0); DG(24:1(15Z)/20:3(8Z,11Z,14Z)/0:0); DG(24:1(15Z)/20:4(5Z,8Z,11Z,14Z)/0:0); DG(24:1(15Z)/20:4(8Z,11Z,14Z,17Z)/0:0); DG(24:1(15Z)/20:5(5Z,8Z,11Z,14Z,17Z)/0:0); DG(24:1(15Z)/22:0/0:0); DG(24:1(15Z)/22:1(13Z)/0:0); DG(24:1(15Z)/22:2(13Z,16Z)/0:0); DG(24:1(15Z)/22:4(7Z,10Z,13Z,16Z)/0:0); DG(24:1(15Z)/22:5(4Z,7Z,10Z,13Z,16Z)/0:0); DG(24:1(15Z)/22:5(7Z,10Z,13Z,16Z,19Z)/0:0); DG(24:1(15Z)/22:6(4Z,7Z,10Z,13Z,16Z,19Z)/0:0); DG(24:1(15Z)/24:0/0:0); DG(24:1(15Z)/24:1(15Z)/0:0); DG(O-16:0/18:0/0:0); DG(O-18:0/2:0/0:0)

Gene Ontology
Process: intracellular signaling pathway; signaling; signaling pathway

References
PMID 14702039, PMID 15489334